lane121s003980_megahit (franciscozorrilla/soil_auxo): Alternate Carbon and Nitrogen source, Amines and Polyamines Metabolism
Organism: an organism or community that the file does not name
7 reactions.
The model file names no subsystems; reactions are grouped by the subsystem or pathway that their identifiers have in BiGG, VMH, KEGG or MetaCyc, so a group may be only a fragment of its pathway.

1. CHOLINE-SULFATASE-RXN (CHOLSH), EC 3.1.6.6
   Choline sulfate + H2O => Choline + H+ + Sulfate  (cytosol)
   Rhea 20820, 20821; KEGG R01028; MetaNetX MNXR96704

2. Carnitine 3 dehydrogenase (CRNDH)
   L-Carnitine + NAD+ => 3 dehydrocarnitine + H+ + NADH  (cytosol)

3. 3 oxoacid CoA transferase  Succinyl CoA dehydrocarnitine (OCOAT4)
   3 dehydrocarnitine + Succinyl-CoA => 3 dehydrocarnitine coenzyme A + Succinate  (cytosol)

4. Glycine betaine CoA C acetyltransferase (GLYBACT1r)
   CoA + 3 dehydrocarnitine coenzyme A <=> Acetyl-CoA + Glycine betaine coenzyme A  (cytosol)

5. Glycine betaine CoA thioesterase (GLYBCOAT)
   Glycine betaine coenzyme A + H2O => CoA + Glycine betaine + H+  (cytosol)

6. Glycine betaine demethylase (GBDM)
   Glycine betaine + H2O + O2 => N,N-Dimethylglycine + Formaldehyde + Hydrogen peroxide  (cytosol)

7. Dimethylglycine dehydrogenase (DMGDH2)
   N,N-Dimethylglycine + H2O + NAD+ <=> Formaldehyde + H+ + NADH + Sarcosine  (cytosol)